A KEGG organism pathway
Organism: Mycolicibacterium smegmatis INHR1 (Prokaryotes > Bacteria > Actinomycetota > Mycolicibacterium)
Derived from the reference map by orthology, which does not show that the pathway is active here.

[Reaction sequence 1]
1. Cob(II)yrinate a,c diamide => Adenosyl cobyrinate a,c diamide. 2 ATP + 2 Cob(II)yrinate a,c diamide + [Reduced NADPH---hemoprotein reductase] <=> 2 Triphosphate + 2 Adenosyl cobyrinate a,c diamide + [Oxidized NADPH---hemoprotein reductase] (R12184, EC 2.5.1.17). Catalysed by cob(I)alamin adenosyltransferase: LI99_24400; cob(I)alamin adenosyltransferase: LI99_13020.
2. Adenosyl cobyrinate a,c diamide => Adenosyl cobyrinate hexaamide. Adenosyl cobyrinate a,c diamide + 4 L-Glutamine + 4 ATP + 4 H2O <=> Adenosyl cobyrinate hexaamide + 4 L-Glutamate + 4 Orthophosphate + 4 ADP (R05225, EC 6.3.5.10). Catalysed by adenosylcobyric acid synthase: LI99_12880.
3. Adenosyl cobyrinate hexaamide => Adenosyl cobinamide. ATP + Adenosyl cobyrinate hexaamide + (R)-1-Aminopropan-2-ol <=> ADP + Orthophosphate + Adenosyl cobinamide (R07302, EC 6.3.1.10). Catalysed by adenosylcobinamide-phosphate synthase: LI99_21375.
4. Adenosyl cobinamide => Adenosyl cobinamide phosphate. Adenosyl cobinamide + ATP <=> Adenosyl cobinamide phosphate + ADP (R05221, EC 2.7.1.156). Catalysed by adenosylcobinamide kinase / adenosylcobinamide-phosphate guanylyltransferase: LI99_21190. Alternatively: Adenosyl cobinamide + GTP <=> Adenosyl cobinamide phosphate + GDP (R06558, EC 2.7.1.156). Catalysed by adenosylcobinamide kinase / adenosylcobinamide-phosphate guanylyltransferase: LI99_21190.
- Alternative to steps 3-4: Adenosyl cobyrinate hexaamide => Adenosyl cobinamide phosphate. Adenosyl cobyrinate hexaamide + D-1-Aminopropan-2-ol O-phosphate + ATP <=> Adenosyl cobinamide phosphate + ADP + Orthophosphate (R06529, EC 6.3.1.10). Catalysed by adenosylcobinamide-phosphate synthase: LI99_21375.
5. Adenosyl cobinamide phosphate => Adenosine-GDP-cobinamide. Adenosyl cobinamide phosphate + GTP <=> Adenosine-GDP-cobinamide + Diphosphate (R05222, EC 2.7.7.62). Catalysed by adenosylcobinamide kinase / adenosylcobinamide-phosphate guanylyltransferase: LI99_21190.
6. New starting compound: Dimethylbenzimidazole => N1-(5-Phospho-alpha-D-ribosyl)-5,6-dimethylbenzimidazole. Nicotinate D-ribonucleotide + Dimethylbenzimidazole <=> Nicotinate + N1-(5-Phospho-alpha-D-ribosyl)-5,6-dimethylbenzimidazole + H+ (R04148, EC 2.4.2.21). Catalysed by nicotinate-nucleotide--dimethylbenzimidazole phosphoribosyltransferase: LI99_21195.
7. N1-(5-Phospho-alpha-D-ribosyl)-5,6-dimethylbenzimidazole => alpha-Ribazole. N1-(5-Phospho-alpha-D-ribosyl)-5,6-dimethylbenzimidazole + H2O <=> alpha-Ribazole + Orthophosphate (R04594, EC 3.1.3.73). Catalysed by ribonuclease H / adenosylcobalamin/alpha-ribazole phosphatase: LI99_21345.
8. Adenosine-GDP-cobinamide + alpha-Ribazole => Cobamide coenzyme. Cobamide coenzyme + GMP <=> Adenosine-GDP-cobinamide + alpha-Ribazole (R05223, EC 2.7.8.26). Catalysed by adenosylcobinamide-GDP ribazoletransferase: LI99_21200.

[Reaction sequence 2]
1. L-Glutamyl-tRNA(Glu) => (S)-4-Amino-5-oxopentanoate. L-Glutamyl-tRNA(Glu) + NADPH + H+ <=> (S)-4-Amino-5-oxopentanoate + tRNA(Glu) + NADP+ (R04109, EC 1.2.1.70). Catalysed by glutamyl-tRNA reductase: LI99_04720.
2. (S)-4-Amino-5-oxopentanoate => 5-Aminolevulinate. 5-Aminolevulinate <=> (S)-4-Amino-5-oxopentanoate (R02272, EC 5.4.3.8). Catalysed by glutamate-1-semialdehyde 2,1-aminomutase: LI99_03280, LI99_04800, LI99_29530.
3. 5-Aminolevulinate => Porphobilinogen. 2 5-Aminolevulinate <=> Porphobilinogen + 2 H2O (R00036, EC 4.2.1.24). Catalysed by porphobilinogen synthase: LI99_04735.
4. Porphobilinogen => Hydroxymethylbilane. 4 Porphobilinogen + H2O <=> Hydroxymethylbilane + 4 Ammonia (R00084, EC 2.5.1.61). Catalysed by hydroxymethylbilane synthase: LI99_04725.
5. Hydroxymethylbilane => Uroporphyrinogen III. Hydroxymethylbilane <=> Uroporphyrinogen III + H2O (R03165, EC 4.2.1.75). Catalysed by uroporphyrinogen-III synthase: LI99_02145.
6. Uroporphyrinogen III => Coproporphyrinogen III. Uroporphyrinogen III <=> Coproporphyrinogen III + 4 CO2 (R03197, EC 4.1.1.37). Catalysed by uroporphyrinogen decarboxylase: LI99_13825.
7. Coproporphyrinogen III => Coproporphyrin III. Coproporphyrinogen III + 3 Oxygen <=> Coproporphyrin III + 3 Hydrogen peroxide (R04178, EC 1.3.3.15). Catalysed by protoporphyrinogen/coproporphyrinogen III oxidase: LI99_13830.
8. Coproporphyrin III => Fe-coproporphyrin III. Fe-coproporphyrin III + 2 H+ <=> Coproporphyrin III + Fe2+ (R11329, EC 4.99.1.9). Catalysed by protoporphyrin/coproporphyrin ferrochelatase: LI99_15680.
9. Fe-coproporphyrin III => Heme. Fe-coproporphyrin III + 2 Hydrogen peroxide <=> Heme + 2 CO2 + 4 H2O (R11522, EC 1.3.98.5). Catalysed by hydrogen peroxide-dependent heme synthase: LI99_13835.

[Reaction sequence 3]
1. L-Glutamyl-tRNA(Glu) => (S)-4-Amino-5-oxopentanoate. Reaction R04109 (LI99_04720), as in step 1 of reaction sequence 2.
2. (S)-4-Amino-5-oxopentanoate => 5-Aminolevulinate. Reaction R02272 (LI99_03280, LI99_04800, LI99_29530), as in step 2 of reaction sequence 2.
3. 5-Aminolevulinate => Porphobilinogen. Reaction R00036 (LI99_04735), as in step 3 of reaction sequence 2.
4. Porphobilinogen => Hydroxymethylbilane. Reaction R00084 (LI99_04725), as in step 4 of reaction sequence 2.
5. Hydroxymethylbilane => Uroporphyrinogen III. Reaction R03165 (LI99_02145), as in step 5 of reaction sequence 2.
6. Uroporphyrinogen III => Precorrin 2. 2 S-Adenosyl-L-methionine + Uroporphyrinogen III <=> 2 S-Adenosyl-L-homocysteine + Precorrin 2 (R03194, EC 2.1.1.107). Catalysed by uroporphyrin-III C-methyltransferase / precorrin-2 dehydrogenase / sirohydrochlorin ferrochelatase: LI99_13030.
7. Precorrin 2 => Sirohydrochlorin. Precorrin 2 + NAD+ <=> Sirohydrochlorin + NADH + H+ (R03947, EC 1.3.1.76). Catalysed by uroporphyrin-III C-methyltransferase / precorrin-2 dehydrogenase / sirohydrochlorin ferrochelatase: LI99_13030.
8. Sirohydrochlorin => Siroheme. Siroheme + 2 H+ <=> Fe2+ + Sirohydrochlorin (R02864, EC 4.99.1.4). Catalysed by uroporphyrin-III C-methyltransferase / precorrin-2 dehydrogenase / sirohydrochlorin ferrochelatase: LI99_13030.

[Reaction sequence 4]
1. Uroporphyrinogen III => Precorrin 2. Reaction R03194 (LI99_13030), as in step 6 of reaction sequence 3.
2. Precorrin 2 => Precorrin 3A. S-Adenosyl-L-methionine + Precorrin 2 <=> S-Adenosyl-L-homocysteine + Precorrin 3A + H+ (R03948, EC 2.1.1.130). Catalysed by precorrin-2 C20-methyltransferase / precorrin-3B C17-methyltransferase: LI99_19245.
3. Precorrin 3A => Precorrin 3B. Precorrin 3A + Oxygen + NADH + H+ <=> Precorrin 3B + NAD+ + H2O (R05217, EC 1.14.13.83). Catalysed by precorrin-3B synthase: LI99_19235.
4. Precorrin 3B => Precorrin 4. S-Adenosyl-L-methionine + Precorrin 3B <=> S-Adenosyl-L-homocysteine + Precorrin 4 (R05180, EC 2.1.1.131). Catalysed by precorrin-2 C20-methyltransferase / precorrin-3B C17-methyltransferase: LI99_19245.
5. Precorrin 4 => Precorrin 5. S-Adenosyl-L-methionine + Precorrin 4 <=> S-Adenosyl-L-homocysteine + Precorrin 5 (R05181, EC 2.1.1.133). Catalysed by precorrin-4/cobalt-precorrin-4 C11-methyltransferase: LI99_19265.
6. Precorrin 5 => Precorrin 6X. Precorrin 6X + Acetate + S-Adenosyl-L-homocysteine <=> Precorrin 5 + S-Adenosyl-L-methionine + H2O (R05219, EC 2.1.1.152). Catalysed by precorrin-6A synthase: LI99_27430.
7. Precorrin 6X => Precorrin 6Y. Precorrin 6Y + NADP+ <=> Precorrin 6X + NADPH + H+ (R05150, EC 1.3.1.54). Catalysed by precorrin-6A/cobalt-precorrin-6A reductase: LI99_19260.
8. Precorrin 6Y => Precorrin 8X. 2 S-Adenosyl-L-methionine + Precorrin 6Y <=> 2 S-Adenosyl-L-homocysteine + Precorrin 8X + CO2 (R05149, EC 2.1.1.132). Catalysed by precorrin-6B C5,15-methyltransferase / cobalt-precorrin-6B C5,C15-methyltransferase: LI99_19270.
9. Precorrin 8X <=> Hydrogenobyrinate (R05177, EC 5.4.99.61). Catalysed by precorrin-8X/cobalt-precorrin-8 methylmutase: LI99_19240.
10. Hydrogenobyrinate => Hydrogenobyrinate a,c diamide. Hydrogenobyrinate + 2 L-Glutamine + 2 ATP + 2 H2O <=> Hydrogenobyrinate a,c diamide + 2 Orthophosphate + 2 L-Glutamate + 2 ADP (R05224, EC 6.3.5.9). Catalysed by cobyrinic acid a,c-diamide synthase: LI99_13025.
11. Hydrogenobyrinate a,c diamide => Cob(II)yrinate a,c diamide. Hydrogenobyrinate a,c diamide + Cobalt ion + ATP + H2O <=> Cob(II)yrinate a,c diamide + Orthophosphate + ADP + H+ (R05227, EC 6.6.1.2). Catalysed by cobaltochelatase CobN: cobN (LI99_19195).

[Reaction sequence 5 (genes listed for only part of it)]
1. L-Glutamate => L-Glutamyl-tRNA(Glu). tRNA(Glu) + L-Glutamate + ATP <=> L-Glutamyl-tRNA(Glu) + Diphosphate + AMP (R05578, EC 6.1.1.17). Catalysed by glutamyl-tRNA synthetase: LI99_11850, LI99_31180.
2. L-Glutamyl-tRNA(Glu) => (S)-4-Amino-5-oxopentanoate. Reaction R04109 (LI99_04720), as in step 1 of reaction sequence 2.
3. (S)-4-Amino-5-oxopentanoate => 5-Aminolevulinate. Reaction R02272 (LI99_03280, LI99_04800, LI99_29530), as in step 2 of reaction sequence 2.
4. 5-Aminolevulinate => Porphobilinogen. Reaction R00036 (LI99_04735), as in step 3 of reaction sequence 2.
5. Porphobilinogen => Hydroxymethylbilane. Reaction R00084 (LI99_04725), as in step 4 of reaction sequence 2.
6. Hydroxymethylbilane => Uroporphyrinogen III. Reaction R03165 (LI99_02145), as in step 5 of reaction sequence 2.
7. Uroporphyrinogen III => Coproporphyrinogen III. Reaction R03197 (LI99_13825), as in step 6 of reaction sequence 2.
8. Coproporphyrinogen III => Protoporphyrinogen IX. Reaction R03220 or R06895. No gene is listed for this step.
9. Protoporphyrinogen IX => Protoporphyrin. Protoporphyrinogen IX + 3 Oxygen <=> Protoporphyrin + 3 Hydrogen peroxide (R03222, EC 1.3.3.4). Catalysed by protoporphyrinogen/coproporphyrinogen III oxidase: LI99_13830.
10. Protoporphyrin => Heme. Protoporphyrin + Fe2+ <=> Heme + 2 H+ (R00310, EC 4.98.1.1). Catalysed by protoporphyrin/coproporphyrin ferrochelatase: LI99_15680.

[Further reactions]
- Cobalt-sirohydrochlorin => Cobalt-factor III. Cobalt-sirohydrochlorin + S-Adenosyl-L-methionine <=> Cobalt-factor III + S-Adenosyl-L-homocysteine (R05808, EC 2.1.1.151). Catalysed by precorrin-2 C20-methyltransferase / precorrin-3B C17-methyltransferase: LI99_19245.
- Cobalt-precorrin 4 => Cobalt-precorrin 5A. Cobalt-precorrin 4 + S-Adenosyl-L-methionine <=> Cobalt-precorrin 5A + S-Adenosyl-L-homocysteine (R05810, EC 2.1.1.271). Catalysed by precorrin-4/cobalt-precorrin-4 C11-methyltransferase: LI99_19265.
- Cobalt-precorrin 6 => Cobalt-dihydro-precorrin 6. Cobalt-precorrin 6 + NADH + H+ <=> Cobalt-dihydro-precorrin 6 + NAD+ (R05812, EC 1.3.1.106). Catalysed by precorrin-6A/cobalt-precorrin-6A reductase: LI99_19260.
- Cobalt-dihydro-precorrin 6 => Cobalt-precorrin 7. Cobalt-dihydro-precorrin 6 + S-Adenosyl-L-methionine <=> Cobalt-precorrin 7 + S-Adenosyl-L-homocysteine + CO2 (R07774, EC 2.1.1.196). Catalysed by precorrin-6B C5,15-methyltransferase / cobalt-precorrin-6B C5,C15-methyltransferase: LI99_19270.
- Cobalt-precorrin 7 => Cobalt-precorrin 8. Cobalt-precorrin 7 + S-Adenosyl-L-methionine <=> Cobalt-precorrin 8 + S-Adenosyl-L-homocysteine (R07775, EC 2.1.1.289). Catalysed by precorrin-6B C5,15-methyltransferase / cobalt-precorrin-6B C5,C15-methyltransferase: LI99_19270.
- Cobalt-precorrin 8 <=> Cobyrinate (R05814, EC 5.4.99.60). Catalysed by precorrin-8X/cobalt-precorrin-8 methylmutase: LI99_19240.
- Cobyrinate => Cob(II)yrinate a,c diamide. Cobyrinate + 2 L-Glutamine + 2 ATP + 2 H2O <=> Cob(II)yrinate a,c diamide + 2 L-Glutamate + 2 ADP + 2 Orthophosphate (R05815, EC 6.3.5.11). Catalysed by cobyrinic acid a,c-diamide synthase: LI99_13025.
- Cob(I)yrinate a,c diamide => Adenosyl cobyrinate a,c diamide. Cob(I)yrinate a,c diamide + ATP <=> Adenosyl cobyrinate a,c diamide + Triphosphate (R05220, EC 2.5.1.17). Catalysed by cob(I)alamin adenosyltransferase: LI99_24400; cob(I)alamin adenosyltransferase: LI99_13020.
- Uroporphyrinogen I => Coproporphyrinogen I. Uroporphyrinogen I <=> Coproporphyrinogen I + 4 CO2 (R04972, EC 4.1.1.37). Catalysed by uroporphyrinogen decarboxylase: LI99_13825.
- Protoporphyrin => Magnesium protoporphyrin. ATP + Protoporphyrin + Magnesium cation + H2O <=> ADP + Orthophosphate + Magnesium protoporphyrin + 2 H+ (R03877, EC 6.6.1.1). Catalysed by magnesium chelatase subunit D: LI99_13015; magnesium chelatase subunit I: LI99_27255.
- Fe2+ => Fe3+. Oxygen + 4 Fe2+ + 4 H+ <=> 4 Fe3+ + 2 H2O (R00078, EC 1.16.3.1). Catalysed by bacterioferritin: LI99_17745; bacterioferritin B: LI99_31755.
- Biliverdin => Bilirubin. Bilirubin + Oxidised coenzyme F420-(gamma-Glu)n <=> Biliverdin + Reduced coenzyme F420-(gamma-Glu)n (R12481, EC 1.3.98.-). Catalysed by F420H(2)-dependent biliverdin reductase: LI99_19280.
- Heme => Heme O. Heme + H2O + trans,trans-Farnesyl diphosphate <=> Heme O + Diphosphate (R07411, EC 2.5.1.141). Catalysed by heme o synthase: LI99_15450.
- Heme O => Heme A. Heme O + H2O + 2 Acceptor <=> Heme A + 2 Reduced acceptor (R07412, EC 1.17.99.9). Catalysed by heme a synthase: LI99_15510.
- Heme => Biliverdin-IX-delta + Fe2+. Heme + 3 Reduced acceptor + 3 Oxygen <=> Biliverdin-IX-delta + CO + Fe2+ + 3 Acceptor + 3 H2O (R11816, EC 1.14.99.58). Catalysed by heme oxygenase (biliverdin-IX-beta and delta-forming): LI99_32230.
- Heme => Biliverdin-IX-beta + Fe2+. Heme + 3 Reduced acceptor + 3 Oxygen <=> Biliverdin-IX-beta + CO + Fe2+ + 3 Acceptor + 3 H2O (R11817, EC 1.14.99.58). Catalysed by heme oxygenase (biliverdin-IX-beta and delta-forming): LI99_32230.
- Cob(I)alamin => Cobamide coenzyme. ATP + Cob(I)alamin <=> Triphosphate + Cobamide coenzyme (R01492, EC 2.5.1.17). Catalysed by cob(I)alamin adenosyltransferase: LI99_24400; cob(I)alamin adenosyltransferase: LI99_13020.
- Cobinamide => Adenosyl cobinamide. ATP + Cobinamide <=> Triphosphate + Adenosyl cobinamide (R07268, EC 2.5.1.17). Catalysed by cob(I)alamin adenosyltransferase: LI99_24400; cob(I)alamin adenosyltransferase: LI99_13020.

[Compounds on the reference map, across all species]
L-Glutamate; Heme; Glycine; L-Threonine; Cobamide coenzyme; 5-Aminolevulinate; Bilirubin; Biliverdin; Cytochrome c; Cob(II)alamin; Siroheme; Cob(I)alamin; Porphobilinogen; Aquacob(III)alamin; Hydroxymethylbilane; Uroporphyrinogen III; Protoporphyrinogen IX; Hemoglobin; Chlorophyllide; Protoporphyrin; Precorrin 2; Uroporphyrin III; 4,5-Dioxopentanoate; Cyanocobalamin; Protochlorophyllide; L-Glutamyl-tRNA(Glu); Transferrin[Fe(II)]2; Dimethylbenzimidazole; Transferrin[Fe(III)]2; (R)-1-Aminopropan-2-ol; Coproporphyrinogen III; Aminoimidazole ribotide; Magnesium protoporphyrin; (S)-4-Amino-5-oxopentanoate; D-1-Aminopropan-2-ol O-phosphate; Magnesium protoporphyrin monomethyl ester; N1-(5-Phospho-alpha-D-ribosyl)-5,6-dimethylbenzimidazole; Chlorophyll a; Chlorophyll b; Uroporphyrinogen I; Uroporphyrin I; Coproporphyrinogen I; Coproporphyrin I; Coproporphyrin III; Precorrin 3A; Cobyrinate; Cobinamide; alpha-Ribazole; Coenzyme F430; Sirohydrochlorin; Apoferritin; Apotransferrin; Oxyhemoglobin; Myoglobin; Cytochrome a; Catalase; Peroxidase; (3Z)-Phycocyanobilin; Bilirubin beta-diglucuronide; L-Urobilinogen; I-Urobilinogen; D-Urobilinogen; L-Urobilin; Urobilin; D-Urobilin; Pheophytin a; Bacteriopheophytin; (3Z)-Phycoerythrobilin; (3Z)-Phytochromobilin; Precorrin 6Y; Precorrin 6X; Hydrogenobyrinate; Precorrin 3B; Precorrin 4; Precorrin 8X; Precorrin 5; Hydrogenobyrinate a,c diamide; Cob(II)yrinate a,c diamide; Cob(I)yrinate a,c diamide; Adenosyl cobyrinate a,c diamide; Adenosyl cobyrinate hexaamide; Adenosyl cobinamide; Adenosyl cobinamide phosphate; Adenosine-GDP-cobinamide; Bacteriochlorophyll a; Bacteriochlorophyll b; Cobalt-sirohydrochlorin; Cobalt-precorrin 4; Cobalt-precorrin 6; Cobalt-dihydro-precorrin 6; Cobalt-precorrin 8; 15,16-Dihydrobiliverdin; 13(1)-Hydroxy-magnesium-protoporphyrin IX 13-monomethyl ester; 13(1)-Oxo-magnesium-protoporphyrin IX 13-monomethyl ester; Divinylprotochlorophyllide; Divinyl chlorophyllide a; Divinylchlorophyll a; Zn-Bacteriochlorophyll a; L-Threonine O-3-phosphate; Fe2+; Fe3+; Heme A; Heme O; Cobalt-precorrin 5A; Cobalt-precorrin 5B; Cobalt-precorrin 7; 7(1)-Hydroxychlorophyllide a; Chlorophyllide b; Cobalt-factor III; Pheophorbide a; Red chlorophyll catabolite; Pyropheophorbide a; Primary fluorescent chlorophyll catabolite; 7(1)-Hydroxychlorophyll a; 3-Vinylbacteriochlorophyllide a; 3-Hydroxyethylbacteriochlorophyllide a; 3-Hydroxyethylchlorophyllide a; Bacteriochlorophyllide a; Bacteriochlorophyllide b; 8-Ethyl-12-methyl-3-vinylbacteriochlorophyllide d; Bacteriochlorophyllide d; Bacteriochlorophyllide c; Bacteriochlorophyll d; Bacteriochlorophyll c; Ferritin; 5-Oxo-delta-bilirubin; Geranylgeranyl bacteriochlorophyllide a; Fe-coproporphyrin III; 8,12-Diethyl-3-vinylbacteriochlorophyllide d; 12-Ethyl-8-propyl-3-vinylbacteriochlorophyllide d; 12-Ethyl-8-isobutyl-3-vinylbacteriochlorophyllide d; 8-Ethyl-12-methylbacteriochlorophyllide d; 8,12-Diethylbacteriochlorophyllide d; 12-Ethyl-8-propylbacteriochlorophyllide d; 12-Ethyl-8-isobutylbacteriochlorophyllide d; Geranylgeranyl bacteriochlorophyllide b; Nickel-sirohydrochlorin; Nickel-sirohydrochlorin a,c-diamide; 15,17(3)-Seco-F430-17(3)-acid; Bacteriochlorophyllide e; Biliverdin-IX-delta; Biliverdin-IX-beta; 5-Hydroxybenzimidazole; 12,18-Didecarboxysiroheme; Dihydro-heme d1; Heme d1; 5-Methoxybenzimidazole; 5-Methoxy-6-methylbenzimidazole

This pathway is Porphyrin metabolism - Mycolicibacterium smegmatis INHR1.
KEGG pathway msn00860
Class: Metabolism > Metabolism of cofactors and vitamins

Porphyrins are a group of chemical compounds with the backbone ring structure consisting of four linked pyrrole units. Metal complexes of porphyrins, as well as those of corrinoids with the one-carbon shorter ring structure, play important biological roles. They include iron-containing heme, magnesium-containing chlorophyll, nickel-containing coenzyme F430 and cobalt-containing cobamide (such as vitamin B12 coenzyme) as shown in this map.

[Modules complete in this genome]
- Cobalamin biosynthesis, cobyrinate a,c-diamide => cobalamin (M00122)
- Siroheme biosynthesis, glutamyl-tRNA => siroheme (M00846)
- Heme biosynthesis, bacteria, glutamyl-tRNA => coproporphyrin III => heme (M00926)

[Related pathways]
- Purine metabolism; Alanine, aspartate and glutamate metabolism; Glycine, serine and threonine metabolism; Riboflavin metabolism
